Pentose and glucuronate interconversions in Clostridium hathewayi WAL 18680
Subsystem of AGORA2 Clostridium hathewayi WAL 18680, a genome-scale metabolic model of Clostridium hathewayi WAL 18680, version 2.01. It holds 28 reactions and 62 genes.

1. 2-dehydro-3-deoxy-D-pentonate aldolase (2DDPENGAL)
   2-Dehydro-3-deoxy-L-pentonate <=> glycolaldehyde + Pyruvate  (cytosol)
   Genes: WP_006778220.1

2. 2-Dehydro-3-deoxy-D-fuconate glycolaldehyde (DHDOFGA)
   2-Dehydro-3-deoxy-D-fuconate <=> (R)-lactaldehyde + Pyruvate  (cytosol)
   Genes: WP_006778220.1

3. lacaldehyde reductase (R-propane-1,2-diol forming) (LCARR), EC 1.1.1.77
   proton + (R)-lactaldehyde + Nicotinamide adenine dinucleotide - reduced <=> (R)-propane-1,2-diol + Nicotinamide adenine dinucleotide  (cytosol)
   Genes: WP_006781383.1 or HMPREF9473_RS16890

4. arabinose-5-phosphate isomerase (A5PISO), EC 5.3.1.13
   D-ribulose 5-phosphate(2-) <=> D-Arabinose 5-phosphate  (cytosol)
   Genes: HMPREF9473_RS23890

5. D-Arabinonate hydro-lyase (ABNTHL)
   D-Arabinonate <=> 2-Dehydro-3-deoxy-D-xylonate + Water  (cytosol)
   Genes: WP_006783052.1

6. altronate hydrolase (ALTRH), EC 4.2.1.7
   D-Altronate => 2-Dehydro-3-deoxy-D-gluconate + Water  (cytosol)
   Genes: WP_006779669.1 or HMPREF9473_RS08475

7. 2-dehydro-3-deoxygluconokinase (DDGLK), EC 2.7.1.178, 2.7.1.45
   2-Dehydro-3-deoxy-D-gluconate + ATP => 2-Dehydro-3-deoxy-D-gluconate 6-phosphate + ADP + proton  (cytosol)
   Genes: (HMPREF9473_RS08495 or HMPREF9473_RS08500) or HMPREF9473_RS20065

8. 2-deoxy-D-gluconate 3-dehydrogenase (DGC3D2)
   2-Dehydro-3-deoxy-D-gluconate + Nicotinamide adenine dinucleotide <=> 2,5-Diketo-3-deoxy-D-gluconate + proton + Nicotinamide adenine dinucleotide - reduced  (cytosol)
   Genes: HMPREF9473_RS10535

9. L-arabinose isomerase (ARAI), EC 5.3.1.4
   L-arabinose <=> L-Ribulose  (cytosol)
   Genes: (HMPREF9473_RS20610 or WP_034859681.1) or (HMPREF9473_RS05075 or HMPREF9473_RS12950 or WP_006778148.1 or WP_006780572.1 or WP_006778990.1 or WP_006782526.1)

10. 2-deoxy-D-gluconate 3-dehydrogenase (DOGDH)
   2-Deoxy-D-gluconate + Nicotinamide adenine dinucleotide <=> 3-Dehydro-2-deoxy-D-gluconate + proton + Nicotinamide adenine dinucleotide - reduced  (cytosol)
   Genes: HMPREF9473_RS10535

11. D ribose aldose ketose isomerase (DRIBI)
   D-ribose <=> D-ribulose  (cytosol)
   Genes: HMPREF9473_RS01645

12. D-Gluconate:NAD+ 5-oxidoreductase (GLCNOR)
   D-gluconate + Nicotinamide adenine dinucleotide <=> 5-Dehydro-D-gluconate + proton + Nicotinamide adenine dinucleotide - reduced  (cytosol)
   Genes: WP_006780091.1

13. D-Galactono-1,4-lactone hydroxyacylhydrolase (GLHAH)
   gamma-D-Galactonolactone + Water <=> D-Galactonate + proton  (cytosol)
   Genes: WP_006778277.1

14. ATP:D-galacturonate 1-phosphotransferase (GLRNTPT)
   ATP + D-Galacturonate <=> ADP + D-Galacturonate 1-phosphate  (cytosol)
   Genes: HMPREF9473_RS17690 or HMPREF9473_RS11450 or WP_006781737.1

15. glucuronate isomerase (D-glucuronate) (GUI1), EC 5.3.1.12
   D-glucuronate <=> D-Fructuronate  (cytosol)
   Genes: (WP_006779667.1 or HMPREF9473_RS02880 or HMPREF9473_RS08465) or WP_006780485.1

16. Mannonate oxidoreductase (MANAO), EC 1.1.1.57
   D-Mannonate + Nicotinamide adenine dinucleotide <=> D-Fructuronate + proton + Nicotinamide adenine dinucleotide - reduced  (cytosol)
   Genes: HMPREF9473_RS19975 or HMPREF9473_RS18045

17. glucuronate isomerase (D-galacturonate) (GUI2), EC 5.3.1.12
   D-Galacturonate <=> D-Tagaturonate  (cytosol)
   Genes: (HMPREF9473_RS08465 or HMPREF9473_RS02880 or WP_006779667.1) or WP_006780485.1

18. tagaturonate reductase (TAGURr), EC 1.1.1.58
   D-Altronate + Nicotinamide adenine dinucleotide <=> proton + Nicotinamide adenine dinucleotide - reduced + D-Tagaturonate  (cytosol)
   Genes: HMPREF9473_RS03195

19. D-mannonate hydrolyase (MNNH), EC 4.2.1.8
   D-Mannonate => 2-Dehydro-3-deoxy-D-gluconate + Water  (cytosol)
   Genes: (HMPREF9473_RS18050 or WP_006782026.1 or WP_034859606.1 or HMPREF9473_RS19980) or HMPREF9473_RS01850

20. L-ribulose-5-phosphate 3-epimerase (RB5PE), EC 5.1.3.22, 5.-.-.-
   L-Ribulose 5-phosphate <=> L-Xylulose 5-phosphate  (cytosol)
   Genes: HMPREF9473_RS11875 or HMPREF9473_RS22275 or HMPREF9473_RS24490

21. L-ribulose-phosphate 4-epimerase (RBP4E), EC 5.1.3.4
   L-Ribulose 5-phosphate <=> D-xylulose 5-phosphate(2-)  (cytosol)
   Genes: (WP_006782593.1 or HMPREF9473_RS20600 or WP_006782150.1 or HMPREF9473_RS22835) or (HMPREF9473_RS22180 or HMPREF9473_RS25320 or HMPREF9473_RS03140 or WP_050810005.1)

22. Rhamnulokinase (RMK2), EC 2.7.1.5
   ATP + L-xylulose <=> ADP + proton + L-Xylulose 1-phosphate  (cytosol)
   Genes: HMPREF9473_RS07265 or WP_034858082.1

23. UDP galactose:undecaprenyl-phosphate galactose phosphotransferase (UCPGPT)
   Undecaprenyl phosphate + UDP-D-galactose(2-) <=> alpha-D-Galactosyl-diphosphoundecaprenol + UMP  (cytosol)
   Genes: HMPREF9473_RS03770 or HMPREF9473_RS11770 or HMPREF9473_RS03435 or HMPREF9473_RS03655

24. UDP-glucose 4,6-hydro-lyase (UDP-4-dehydro-6-deoxy-D-glucose-forming) (UDPG46HL)
   UDPglucose <=> Water + UDP-4-dehydro-6-deoxy-D-glucose  (cytosol)
   Genes: HMPREF9473_RS18050 or WP_006782026.1 or HMPREF9473_RS19980 or WP_034859606.1

25. UDPglucoseNAD+ oxidoreductase (UDPGDr), EC 1.1.1.22
   Water + 2 Nicotinamide adenine dinucleotide + UDPglucose <=> 3 proton + 2 Nicotinamide adenine dinucleotide - reduced + UDP-D-glucuronate  (cytosol)
   Genes: HMPREF9473_RS03535

26. xylose isomerase (XYLI1), EC 5.3.1.5
   aldehydo-D-xylose <=> D-xylulose  (cytosol)
   Genes: (WP_006782378.1 or WP_006780077.1) or (WP_006780459.1 or HMPREF9473_RS01145 or WP_006778208.1 or HMPREF9473_RS12400)

27. 3-Dehydro-L-gulonate:NAD+ 2-oxidoreductase (3DGUR), EC 1.1.1.130
   3-dehydro-L-gulonate + Nicotinamide adenine dinucleotide phosphate <=> (4R,5S)-4,5,6-trihydroxy-2,3-dioxohexanoate + proton + Nicotinamide adenine dinucleotide phosphate - reduced  (cytosol)
   Genes: HMPREF9473_RS17925 or HMPREF9473_RS17925

28. 2,3 dioxo-L-gulonate reductase (DOGULNR), EC 1.1.1.-
   (4R,5S)-4,5,6-trihydroxy-2,3-dioxohexanoate + proton + Nicotinamide adenine dinucleotide - reduced => 3-dehydro-L-gulonate + Nicotinamide adenine dinucleotide  (cytosol)
   Genes: HMPREF9473_RS17925 or HMPREF9473_RS17925

Genes: WP_006778220.1, HMPREF9473_RS17925, HMPREF9473_RS23890, WP_006783052.1, WP_006779669.1, HMPREF9473_RS08475, HMPREF9473_RS20610, WP_034859681.1, HMPREF9473_RS05075, HMPREF9473_RS12950, WP_006778148.1, WP_006780572.1, WP_006778990.1, WP_006782526.1, HMPREF9473_RS08495, HMPREF9473_RS08500, HMPREF9473_RS20065, HMPREF9473_RS10535, HMPREF9473_RS01645, WP_006780091.1, WP_006778277.1, HMPREF9473_RS17690, HMPREF9473_RS11450, WP_006781737.1, WP_006779667.1, HMPREF9473_RS02880, HMPREF9473_RS08465, WP_006780485.1, WP_006781383.1, HMPREF9473_RS16890, HMPREF9473_RS19975, HMPREF9473_RS18045, HMPREF9473_RS18050, WP_006782026.1, WP_034859606.1, HMPREF9473_RS19980, HMPREF9473_RS01850, HMPREF9473_RS11875, HMPREF9473_RS22275, HMPREF9473_RS24490, WP_006782593.1, HMPREF9473_RS20600, WP_006782150.1, HMPREF9473_RS22835, HMPREF9473_RS22180, HMPREF9473_RS25320, HMPREF9473_RS03140, WP_050810005.1, HMPREF9473_RS07265, WP_034858082.1, HMPREF9473_RS03195, HMPREF9473_RS03770, HMPREF9473_RS11770, HMPREF9473_RS03435, HMPREF9473_RS03655, HMPREF9473_RS03535, WP_006782378.1, WP_006780077.1, WP_006780459.1, HMPREF9473_RS01145, WP_006778208.1, HMPREF9473_RS12400